One subsystem of 936548.0 (lanl/friendlyNets), a genome-scale metabolic model of Actinomyces sp. ICM47: 5 reactions and 6 genes.
The model file names no subsystems; reactions are grouped by the subsystem or pathway that their identifiers have in BiGG, VMH, KEGG or MetaCyc, so a group may be only a fragment of its pathway.

1. ATP:D-xylulose 5-phosphotransferase, EC 2.7.1.17
   D-Lyxulose + ATP -> D-Xylulose5-phosphate + ADP + H+  (cytosol)
   Genes: EJG14973.1 or EJG14985.1

2. ATP:D-ribulose 5-phosphotransferase, EC 2.7.1.16, 2.7.1.47
   D-Ribulose + ATP -> D-Ribulose5-phosphate + ADP + H+  (cytosol)
   Genes: EJG15834.1

3. UTP:alpha-D-glucose-1-phosphate uridylyltransferase, EC 2.7.7.9
   UTP + Glucose-1-phosphate -> UDP-glucose + PPi  (cytosol)
   Genes: EJG14814.1

4. ATP:L-ribulose 5-phosphotransferase, EC 2.7.1.16
   L-Ribulose + ATP -> L-ribulose-5-phosphate + ADP + H+  (cytosol)
   Genes: EJG15834.1

5. L-Arabitol:NADP+ 1-oxidoreductase, EC 1.1.1.21
   L-Lyxitol + NADP <-> NADPH + H+ + L-Arabinose  (cytosol)
   Genes: EJG14167.1 or EJG14393.1

Subsystem: Pentose and glucuronate interconversions